One subsystem of AGORA2 Bacillus cereus VD196, a genome-scale metabolic model of Bacillus cereus VD196, version 2.01: 19 reactions and 10 genes.

1. alpha-amino acid:NAD+ oxidoreductase (deaminating)
   alpha-Amino acid + H2O + NAD+ <=> 2-Oxocarboxylate + NADH + Ammonium  (cytosol)
   Genes: IKE_RS25135 or WP_000171355.1

2. Hydrolysis of L-alanyl-L-aspartate, EC 3.4.11.23
   L-alanyl-L-aspartate + H2O <=> L-alanine + L-aspartate  (cytosol)
   Genes: (IKE_RS22765 or WP_016124331.1 or IKE_RS02765 or IKE_RS31465) or IKE_RS20630 or (IKE_RS24955 or IKE_RS14800) or IKE_RS07075
   MetaNetX MNXR63966

3. Hydrolysis of L-alanyl-L-glutamine, EC 3.4.11.23
   L-alanyl-L-glutamine + H2O <=> L-alanine + L-glutamine  (cytosol)
   Genes: (IKE_RS31465 or IKE_RS22765 or IKE_RS02765 or WP_016124331.1) or IKE_RS20630 or (IKE_RS24955 or IKE_RS14800) or IKE_RS07075
   MetaNetX MNXR63967

4. Hydrolysis of L-alanyl-L-glutamate, EC 3.4.11.23
   L-alanyl-L-glutamate + H2O <=> L-alanine + L-glutamate  (cytosol)
   Genes: (IKE_RS22765 or IKE_RS02765 or WP_016124331.1 or IKE_RS31465) or IKE_RS20630 or (IKE_RS14800 or IKE_RS24955) or IKE_RS07075
   MetaNetX MNXR46338

5. Hydrolysis of L-alanylglycine, EC 3.4.11.23
   L-alanylglycine + H2O <=> L-alanine + Glycine  (cytosol)
   Genes: (WP_016124331.1 or IKE_RS02765 or IKE_RS22765 or IKE_RS31465) or IKE_RS20630 or (IKE_RS14800 or IKE_RS24955) or IKE_RS07075
   MetaNetX MNXR63968

6. Hydrolysis of L-alanyl-L-histidine, EC 3.4.11.23
   L-alanyl-L-histidine + H2O <=> L-alanine + L-histidine  (cytosol)
   Genes: (IKE_RS31465 or IKE_RS22765 or WP_016124331.1 or IKE_RS02765) or IKE_RS20630 or (IKE_RS14800 or IKE_RS24955) or IKE_RS07075
   MetaNetX MNXR63969

7. Hydrolysis of L-alanyl-L-leucine, EC 3.4.11.23
   L-alanyl-L-leucine + H2O <=> L-alanine + L-leucine  (cytosol)
   Genes: (IKE_RS31465 or IKE_RS22765 or WP_016124331.1 or IKE_RS02765) or IKE_RS20630 or (IKE_RS24955 or IKE_RS14800) or IKE_RS07075
   MetaNetX MNXR14387

8. Hydrolysis of L-alanyl-L-threonine, EC 3.4.11.23
   L-alanyl-L-threonine + H2O <=> L-alanine + L-threonine  (cytosol)
   Genes: (IKE_RS02765 or WP_016124331.1 or IKE_RS22765 or IKE_RS31465) or IKE_RS20630 or (IKE_RS24955 or IKE_RS14800) or IKE_RS07075
   MetaNetX MNXR80879

9. Hydrolysis of L-methionyl-L-alanine, EC 3.4.11.23
   H2O + L-methionyl-L-alanine <=> L-alanine + L-methionine  (cytosol)
   Genes: (IKE_RS31465 or IKE_RS02765 or WP_016124331.1 or IKE_RS22765) or IKE_RS20630 or (IKE_RS24955 or IKE_RS14800) or IKE_RS07075
   MetaNetX MNXR80876

10. Hydrolysis of Glycyl-L-methionine, EC 3.4.11.23
   Glycyl-L-methionine + H2O <=> Glycine + L-methionine  (cytosol)
   Genes: (IKE_RS31465 or WP_016124331.1 or IKE_RS02765 or IKE_RS22765) or IKE_RS20630 or (IKE_RS14800 or IKE_RS24955) or IKE_RS07075
   MetaNetX MNXR63965

11. Hydrolysis of Glycyl-L-asparagine, EC 3.4.11.23
   Glycyl-L-asparagine + H2O <=> L-asparagine + Glycine  (cytosol)
   Genes: (IKE_RS02765 or WP_016124331.1 or IKE_RS22765 or IKE_RS31465) or IKE_RS20630 or (IKE_RS14800 or IKE_RS24955) or IKE_RS07075
   MetaNetX MNXR63971

12. Hydrolysis of Glycyl-L-aspartate, EC 3.4.11.23
   Glycyl-L-aspartate + H2O <=> L-aspartate + Glycine  (cytosol)
   Genes: (IKE_RS31465 or IKE_RS02765 or WP_016124331.1 or IKE_RS22765) or IKE_RS20630 or (IKE_RS14800 or IKE_RS24955) or IKE_RS07075
   MetaNetX MNXR63975

13. Hydrolysis of Glycyl-L-glutamine, EC 3.4.11.23
   Glycyl-L-glutamine + H2O <=> L-glutamine + Glycine  (cytosol)
   Genes: (IKE_RS31465 or IKE_RS02765 or WP_016124331.1 or IKE_RS22765) or IKE_RS20630 or (IKE_RS24955 or IKE_RS14800) or IKE_RS07075
   MetaNetX MNXR63972

14. Hydrolysis of Glycyl-L-glutamate, EC 3.4.11.23
   Glycyl-L-glutamate + H2O <=> L-glutamate + Glycine  (cytosol)
   Genes: (IKE_RS22765 or WP_016124331.1 or IKE_RS02765 or IKE_RS31465) or IKE_RS20630 or (IKE_RS24955 or IKE_RS14800) or IKE_RS07075
   MetaNetX MNXR63973

15. Hydrolysis of Glycylleucine, EC 3.4.11.2
   Glycylleucine + H2O <=> Glycine + L-leucine  (cytosol)
   Genes: (IKE_RS31465 or WP_016124331.1 or IKE_RS02765 or IKE_RS22765) or IKE_RS20630 or (IKE_RS14800 or IKE_RS24955) or IKE_RS07075
   MetaNetX MNXR100349

16. Hydrolysis of Glycylphenylalanine, EC 3.4.11.2
   Glycylphenylalanine + H2O <=> Glycine + L-phenylalanine  (cytosol)
   Genes: (WP_016124331.1 or IKE_RS02765 or IKE_RS22765 or IKE_RS31465) or IKE_RS20630 or (IKE_RS24955 or IKE_RS14800) or IKE_RS07075
   MetaNetX MNXR100357

17. Hydrolysis of Prolylglycine, EC 3.4.13.18
   Glycylproline + H2O <=> Glycine + L-proline  (cytosol)
   Genes: (IKE_RS31465 or IKE_RS02765 or WP_016124331.1 or IKE_RS22765) or IKE_RS20630 or (IKE_RS24955 or IKE_RS14800) or IKE_RS07075
   MetaNetX MNXR100360

18. Hydrolysis of Glycyl-L-tyrosine, EC 3.4.11.23
   Glycyl-L-tyrosine + H2O <=> Glycine + L-tyrosine  (cytosol)
   Genes: (IKE_RS31465 or IKE_RS22765 or IKE_RS02765 or WP_016124331.1) or IKE_RS20630 or (IKE_RS24955 or IKE_RS14800) or IKE_RS07075
   MetaNetX MNXR29607

19. Gly-Cys aminopeptidase
   Gly-Cys + H2O => L-cysteine + Glycine  (cytosol)
   Genes: (IKE_RS22765 or WP_016124331.1 or IKE_RS02765 or IKE_RS31465) or IKE_RS20630 or (IKE_RS14800 or IKE_RS24955) or IKE_RS07075
   MetaNetX MNXR29604

Genes: IKE_RS25135, WP_000171355.1, IKE_RS22765, WP_016124331.1, IKE_RS02765, IKE_RS31465, IKE_RS20630, IKE_RS24955, IKE_RS14800, IKE_RS07075

Subsystem: Peptide metabolism